Cardiolipin Biosynthesis CL(15:0/a-15:0/a-17:0/18:0) (SMP0300493)

Organism: Mus musculus
Category: Metabolite Pathway / Metabolic

Summary
Cardiolipin (CL) is an important component of the inner mitochondrial membrane where it constitutes about 20% of the total lipid composition. It is essential for the optimal function of numerous enzymes that are involved in mitochondrial energy metabolism (Wikipedia). Cardiolipin biosynthesis occurs mainly in the mitochondria, but there also exists an alternative synthesis route for CDP-diacylglycerol that takes place in the endoplasmic reticulum. This second route may supplement this pathway. All membrane-localized enzymes are coloured dark green in the image. First, dihydroxyacetone phosphate (or glycerone phosphate) from glycolysis is used by the cytosolic enzyme glycerol-3-phosphate dehydrogenase [NAD(+)] to synthesize sn-glycerol 3-phosphate. Second, the mitochondrial outer membrane enzyme glycerol-3-phosphate acyltransferase esterifies an acyl-group to the sn-1 position of sn-glycerol 3-phosphate to form 1-acyl-sn-glycerol 3-phosphate (lysophosphatidic acid or LPA). Third, the enzyme 1-acyl-sn-glycerol-3-phosphate acyltransferase converts LPA into phosphatidic acid (PA or 1,2-diacyl-sn-glycerol 3-phosphate) by esterifying an acyl-group to the sn-2 position of the glycerol backbone. PA is then transferred to the inner mitochondrial membrane to continue cardiolipin synthesis. Fourth, magnesium-dependent phosphatidate cytidylyltransferase catalyzes the conversion of PA into CDP-diacylglycerol. Fifth, CDP-diacylglycerol--glycerol-3-phosphate 3-phosphatidyltransferase synthesizes phosphatidylglycerophosphate (PGP). Sixth, phosphatidylglycerophosphatase and protein-tyrosine phosphatase dephosphorylates PGP to form phosphatidylglycerol (PG). Last, cardiolipin synthase catalyzes the synthesis of cardiolipin by transferring a phosphatidyl group from a second CDP-diacylglycerol to PG. It requires a divalent metal cation cofactor.

Proteins
Glycerol-3-phosphate dehydrogenase [NAD(+)], cytoplasmic (Gpd1, P13707); Glycerol-3-phosphate dehydrogenase [NAD(+)], cytoplasmic (Gpd1, Q5DTS5); 1-Acyl-sn-glycerol-3-phosphate acyltransferase epsilon (Agpat5, Q9D1E8); 1-acyl-sn-glycerol-3-phosphate acyltransferase epsilon (Agpat5, Q8CGN6); Phosphatidate cytidylyltransferase 2 (Cds2, Q99L43); Phosphatidate cytidylyltransferase 2 (Cds2, Q6NSU1); CDP-diacylglycerol--glycerol-3-phosphate 3-phosphatidyltransferase, mitochondrial (Pgs1, Q8BHF7); CDP-diacylglycerol--glycerol-3-phosphate 3-phosphatidyltransferase, mitochondrial (Pgs1, Q8R4R7); Phosphatidylglycerophosphatase and protein-tyrosine phosphatase 1 (Ptpmt1, Q66GT5); Phosphatidylglycerophosphatase and protein-tyrosine phosphatase 1 (Ptpmt1, Q9D622); Glycerol-3-phosphate acyltransferase; Cardiolipin synthase

Genes in the diagram
Gpam, Crls1

Metabolites
CDP-DG(15:0/15:0); Coenzyme A; Cytidine monophosphate; Cytidine triphosphate; Dihydroxyacetone phosphate; Glycerol 3-phosphate; Hydrogen Ion; LysoPA(15:0/0:0); NAD; NADH; Oleoyl-CoA; PA(15:0/15:0); PG(16:0/16:0); PGP(15:0/15:0); Phosphate; Pyrophosphate; Tetradecanoyl-CoA ; Water

Reactions among these elements
1. Dihydroxyacetone phosphate + NADH => Glycerol 3-phosphate + NAD; catalysed by Glycerol-3-phosphate dehydrogenase [NAD(+)], cytoplasmic (Gpd1)
2. CDP-DG(15:0/15:0) + Glycerol 3-phosphate => PGP(15:0/15:0) + Cytidine monophosphate; catalysed by CDP-diacylglycerol--glycerol-3-phosphate 3-phosphatidyltransferase, mitochondrial

References
PMID 3027100, PMID 3755721, PMID 3015943, PMID 1721057, PMID 16682971, PMID 16141072